One subsystem of AGORA2 Helicobacter pylori GAM264Ai, a genome-scale metabolic model of Helicobacter pylori GAM264Ai, version 2.01: 124 reactions and 102 genes.
Reactions are grouped by the subsystem they have in other AGORA2 strains.

1. Demand for ATP, Cytosolic
   ATP + H2O => ADP + H+ + phosphate  (cytoplasm)

2. DNA replication
   => DNA replication  (cytoplasm)
   Genes: unknown genes and (HMPREF1420_RS03380 or WP_001956918.1 or HMPREF1420_RS05375) and unknown gene and HMPREF1420_RS04860 and HMPREF1420_RS05695 and HMPREF1420_RS08615 and (HMPREF1420_RS03085 or WP_001956564.1) and unknown gene and HMPREF1420_RS06070 and unknown gene and HMPREF1420_RS03160 and HMPREF1420_RS09525 and unknown gene and (HMPREF1420_RS07270 or WP_001957190.1) and unknown genes and HMPREF1420_RS03090 and (HMPREF1420_RS03995 or WP_001956698.1) and unknown genes

3. Protein biosynthesis
   => Protein biosynthesis  (cytoplasm)
   Genes: HMPREF1420_RS03130 and HMPREF1420_RS09825 and HMPREF1420_RS05970 and HMPREF1420_RS08335 and HMPREF1420_RS07965 and HMPREF1420_RS08905 and HMPREF1420_RS08340 and HMPREF1420_RS02520 and HMPREF1420_RS08965 and HMPREF1420_RS06665 and HMPREF1420_RS07595 and HMPREF1420_RS05515 and HMPREF1420_RS09000 and HMPREF1420_RS08620 and HMPREF1420_RS08875 and HMPREF1420_RS08590 and HMPREF1420_RS08910 and HMPREF1420_RS04190 and unknown gene and HMPREF1420_RS02960 and unknown gene and (WP_000561640.1 or HMPREF1420_RS04810) and HMPREF1420_RS08880 and HMPREF1420_RS05125 and HMPREF1420_RS06145 and HMPREF1420_RS08360 and HMPREF1420_RS06685 and HMPREF1420_RS08385 and HMPREF1420_RS02660 and HMPREF1420_RS08935 and HMPREF1420_RS09810 and HMPREF1420_RS05575 and HMPREF1420_RS08990 and HMPREF1420_RS04600 and HMPREF1420_RS06975 and HMPREF1420_RS08955 and HMPREF1420_RS09790 and HMPREF1420_RS04320 and HMPREF1420_RS08940 and HMPREF1420_RS08970 and HMPREF1420_RS03505 and HMPREF1420_RS08950 and HMPREF1420_RS02665 and HMPREF1420_RS05590 and HMPREF1420_RS08355 and HMPREF1420_RS08925 and HMPREF1420_RS02910 and HMPREF1420_RS06775 and HMPREF1420_RS03725 and HMPREF1420_RS08980 and HMPREF1420_RS08885 and HMPREF1420_RS08350 and HMPREF1420_RS07855 and HMPREF1420_RS06655 and HMPREF1420_RS07010 and HMPREF1420_RS09445 and HMPREF1420_RS08865 and HMPREF1420_RS09820 and HMPREF1420_RS08655 and HMPREF1420_RS09370 and HMPREF1420_RS08960 and HMPREF1420_RS03170 and HMPREF1420_RS08995 and HMPREF1420_RS08945 and HMPREF1420_RS0102355 and HMPREF1420_RS10095 and HMPREF1420_RS08920 and HMPREF1420_RS07960 and HMPREF1420_RS08915 and HMPREF1420_RS08975 and HMPREF1420_RS08985 and unknown gene and HMPREF1420_RS09450 and HMPREF1420_RS02990 and HMPREF1420_RS08930 and (HMPREF1420_RS06200 or WP_001957035.1) and HMPREF1420_RS08610

4. RNA transcription
   => RNA transcription  (cytoplasm)
   Genes: unknown genes and HMPREF1420_RS05800 and HMPREF1420_RS06680 and HMPREF1420_RS08345 and unknown gene and (WP_001932276.1 or HMPREF1420_RS06140) and unknown gene and HMPREF1420_RS03280 and HMPREF1420_RS04170 and HMPREF1420_RS08870 and HMPREF1420_RS08345 and (WP_025451812.1 or HMPREF1420_RS02685)

Boundary reactions, cytoplasm, leaves the system: 4-Hydroxy-benzyl alcohol; 5-deoxyribose; 5-Methylthio-D-ribose; S-Adenosyl-4-methylthio-2-oxobutanoate; Sodium; Biotin; 5-Deoxyadenosine; L-homocysteine.

Boundary reactions, cytoplasm, both ways: 4,5-dihydroxy-2,3-pentanedione; Produced biomass; Sulfur.

Boundary reactions, extracellular, both ways: 7-Aminoclonazepam; chenodeoxycholate; Acetate; Acetoacetate; Adenosylcobalamin; 2-Oxoglutarate; L-alanine; L-alanyl-L-aspartate; L-alanyl-L-glutamine; L-alanyl-L-glutamate; L-alanylglycine; L-alanyl-L-histidine; L-alanyl-L-leucine; L-alanyl-L-threonine; 7-Amino Nitrozepam; D-Arabinose; L-arginine; L-asparagine; L-aspartate; Biotin; Butyrate; benzoate; Benzamide; calcium(2+); L-cysteinylglycine; Chloramphenicol; Cholate; Chloride; Carbon dioxide; Co2+; Cu2+; L-cysteine; Clonazepam; deoxycholic acid; glycochenodeoxycholate; Fe2+; Fe3+; Folate; Fumarate; D-Galactose; glycocholate; D-glucose; D-gluconate; L-glutamine; L-glutamate; Glycine; Glycyl-L-asparagine; Glycyl-L-aspartate; glycine betaine; Glycerol; Gly-Cys; Glycyl-L-glutamine; Glycyl-L-glutamate; Glycylleucine; Glycyl-L-methionine; Glycylphenylalanine; Glycylproline; Glycyl-L-tyrosine; proton; Water; Hydrogen sulfide; L-histidine; Hypoxanthine; L-isoleucine; potassium; L-lactate; L-leucine; L-lysine; L-malate; D-Methionine; L-methionine; L-methionyl-L-alanine; L-methionine-R-sulfoxide; L-Methionine Sulfoxide; magnesium; Mn2+; Menaquinone 8; Sodium; Nicotinamide; Nitrosochloramphenicol; Ammonium; nickel; Nitrite; Nitrazepam, Benzalin, Neozepam; O2; L-phenylalanine; Protoheme; hydrogenphosphate; Pimelate; (R)-Pantothenate; Diphosphate; L-proline; Putrescine; Pyridoxine; Pyruvate; Riboflavin; L-serine; sulfate; Spermidine; Succinate; Taurine; taurocholate; taurochenodeoxycholate; Taurodeoxycholic acid; Thiamin; Thymidine; Urea; L-valine; Zinc.

Genes: HMPREF1420_RS03380, WP_001956918.1, HMPREF1420_RS05375, HMPREF1420_RS04860, HMPREF1420_RS05695, HMPREF1420_RS08615, HMPREF1420_RS03085, WP_001956564.1, HMPREF1420_RS06070, HMPREF1420_RS03160, HMPREF1420_RS09525, HMPREF1420_RS07270, WP_001957190.1, HMPREF1420_RS03090, HMPREF1420_RS03995, WP_001956698.1, HMPREF1420_RS03130, HMPREF1420_RS09825, HMPREF1420_RS05970, HMPREF1420_RS08335, HMPREF1420_RS07965, HMPREF1420_RS08905, HMPREF1420_RS08340, HMPREF1420_RS02520, HMPREF1420_RS08965, HMPREF1420_RS06665, HMPREF1420_RS07595, HMPREF1420_RS05515, HMPREF1420_RS09000, HMPREF1420_RS08620, HMPREF1420_RS08875, HMPREF1420_RS08590, HMPREF1420_RS08910, HMPREF1420_RS04190, HMPREF1420_RS02960, WP_000561640.1, HMPREF1420_RS04810, HMPREF1420_RS08880, HMPREF1420_RS05125, HMPREF1420_RS06145, HMPREF1420_RS08360, HMPREF1420_RS06685, HMPREF1420_RS08385, HMPREF1420_RS02660, HMPREF1420_RS08935, HMPREF1420_RS09810, HMPREF1420_RS05575, HMPREF1420_RS08990, HMPREF1420_RS04600, HMPREF1420_RS06975, HMPREF1420_RS08955, HMPREF1420_RS09790, HMPREF1420_RS04320, HMPREF1420_RS08940, HMPREF1420_RS08970, HMPREF1420_RS03505, HMPREF1420_RS08950, HMPREF1420_RS02665, HMPREF1420_RS05590, HMPREF1420_RS08355, HMPREF1420_RS08925, HMPREF1420_RS02910, HMPREF1420_RS06775, HMPREF1420_RS03725, HMPREF1420_RS08980, HMPREF1420_RS08885, HMPREF1420_RS08350, HMPREF1420_RS07855, HMPREF1420_RS06655, HMPREF1420_RS07010, HMPREF1420_RS09445, HMPREF1420_RS08865, HMPREF1420_RS09820, HMPREF1420_RS08655, HMPREF1420_RS09370, HMPREF1420_RS08960, HMPREF1420_RS03170, HMPREF1420_RS08995, HMPREF1420_RS08945, HMPREF1420_RS0102355, HMPREF1420_RS10095, HMPREF1420_RS08920, HMPREF1420_RS07960, HMPREF1420_RS08915, HMPREF1420_RS08975, HMPREF1420_RS08985, HMPREF1420_RS09450, HMPREF1420_RS02990, HMPREF1420_RS08930, HMPREF1420_RS06200, WP_001957035.1, HMPREF1420_RS08610, HMPREF1420_RS05800, HMPREF1420_RS06680, HMPREF1420_RS08345, WP_001932276.1, HMPREF1420_RS06140, HMPREF1420_RS03280, HMPREF1420_RS04170, HMPREF1420_RS08870, WP_025451812.1, HMPREF1420_RS02685

Subsystem: Exchange/demand reaction